# Ribosome - Staphylococcus epidermidis ATCC 12228
KEGG pathway sep03010
Organism: Staphylococcus epidermidis ATCC 12228 (Prokaryotes > Bacteria > Bacilli > Staphylococcus)
Genes are placed on KEGG's reference pathway by orthology. The organism may not use every step.
Class: Genetic Information Processing > Translation

Genes:
  SE_1165: 30S ribosomal protein S1 [K02945]
  SE_0932: 30S ribosomal protein S2 [K02967]
  SE_1818: 30S ribosomal protein S3 [K02982]
  SE_1396: 30S ribosomal protein S4 [K02986]
  SE_1806: 30S ribosomal protein S5 [K02988]
  SE_2372: 30S ribosomal protein S6 [K02990]
  SE_0310: 30S ribosomal protein S7 [K02992]
  SE_1809: 30S ribosomal protein S8 [K02994]
  SE_1790: 30S ribosomal protein S9 [K02996]
  SE_1825: 30S ribosomal protein S10 [K02946]
  SE_1798: 30S ribosomal protein S11 [K02948]
  SE_0309: 30S ribosomal protein S12 [K02950]
  SE_1799: 30S ribosomal protein S13 [K02952]
  SE_1018: 30S ribosomal protein S14 [K02954]
  SE_1810: 30S ribosomal protein S14 [K02954]
  SE_0950: 30S ribosomal protein S15 [K02956]
  SE_0913: 30S ribosomal protein S16 [K02959]
  SE_1815: 30S ribosomal protein S17 [K02961]
  SE_2370: 30S ribosomal protein S18 [K02963]
  SE_1820: 30S ribosomal protein S19 [K02965]
  SE_1272: 30S ribosomal protein S20 [K02968]
  SE_1262: 30S ribosomal protein S21 [K02970]
  SE_0301: 50S ribosomal protein L1 [K02863]
  SE_1821: 50S ribosomal protein L2 [K02886]
  SE_1824: 50S ribosomal protein L3 [K02906]
  SE_1823: 50S ribosomal protein L4 [K02926]
  SE_1811: 50S ribosomal protein L5 [K02931]
  SE_1808: 50S ribosomal protein L6 [K02933]
  SE_0304: 50S ribosomal protein L7/L12 [K02935]
  SE_0014: 50S ribosomal protein L9 [K02939]
  SE_0303: 50S ribosomal protein L10 [K02864]
  SE_0300: 50S ribosomal protein L11 [K02867]
  SE_1791: 50S ribosomal protein L13 [K02871]
  SE_1814: 50S ribosomal protein L14 [K02874]
  SE_1804: 50S ribosomal protein L15 [K02876]
  SE_1817: 50S ribosomal protein L16 [K02878]
  SE_1796: 50S ribosomal protein L17 [K02879]
  SE_1807: 50S ribosomal protein L18 [K02881]
  SE_0916: 50S ribosomal protein L19 [K02884]
  SE_1353: 50S ribosomal protein L20 [K02887]
  SE_1330: 50S ribosomal protein L21 [K02888]
  SE_1819: 50S ribosomal protein L22 [K02890]
  SE_1822: 50S ribosomal protein L23 [K02892]
  SE_1812: 50S ribosomal protein L24 [K02895]
  SE_2282: 50S ribosomal protein L25 [K02897]
  SE_1328: 50S ribosomal protein L27 [K02899]
  SE_0899: 50S ribosomal protein L28 [K02902]
  SE_1816: 50S ribosomal protein L29 [K02904]
  SE_1805: 50S ribosomal protein L30 [K02907]
  SE_1718: 50S ribosomal protein L31 [K02909]
  SE_0827: 50S ribosomal protein L32 [K02911]
  SE_1237: 50S ribosomal protein L33 [K02913]
  SE_0297: 50S ribosomal protein L33 [K02913]
  SE_1017: 50S ribosomal protein L33 [K02913]
  SE_2419: 50S ribosomal protein L34 [K02914]
  SE_1354: 50S ribosomal protein L35 [K02916]
  SE_1800: 50S ribosomal protein L36 [K02919]
  SE_0308: conserved hypothetical protein [K07590]
  SE_r03: 16S ribosomal RNA [K01977]
  SE_r06: 16S ribosomal RNA [K01977]
  SE_r12: 16S ribosomal RNA [K01977]
  SE_r09: 16S ribosomal RNA [K01977]
  SE_r16: 16S ribosomal RNA [K01977]
  SE_r02: 23S ribosomal RNA [K01980]
  SE_r05: 23S ribosomal RNA [K01980]
  SE_r15: 23S ribosomal RNA [K01980]
  SE_r11: 23S ribosomal RNA [K01980]
  SE_r08: 23S ribosomal RNA [K01980]
  SE_r01: 5S ribosomal RNA [K01985]
  SE_r13: 5S ribosomal RNA [K01985]
  SE_r07: 5S ribosomal RNA [K01985]
  SE_r10: 5S ribosomal RNA [K01985]
  SE_r04: 5S ribosomal RNA [K01985]
  SE_r14: 5S ribosomal RNA [K01985]
